Starch and sucrose metabolism in Tannerella forsythia ATCC 43037
Subsystem of AGORA 1.03 Tannerella forsythia ATCC 43037, a genome-scale metabolic model of Tannerella forsythia ATCC 43037. It holds 13 reactions and 12 genes.

1. 1,4-beta-D-Glucan glucohydrolase (BGLA), EC 3.2.1.21, 3.2.1.74
   cellobiose + H2O -> 2 D-glucose  (cytosol)
   Genes: g.26084.CDS.918 or g.26084.CDS.2035

2. D Glucose 1 phosphate D glucose 1 phosphate 6 phosphotransferase (G1PPT)
   2 D-Glucose 1-phosphate + H+ <-> Alpha-D-Glucose 1,6-bisphosphate + D-glucose  (cytosol)
   Genes: g.26084.CDS.2654 or g.26084.CDS.2710

3. beta-glucosidase (methyl-alpha-D-glucoside) (MADGBG)
   H2O + alpha-Methyl-D-glucoside <-> D-glucose + methanol  (cytosol)
   Genes: g.26084.CDS.918

4. beta-glucosidase (MBDGBG)
   H2O + beta-Methylglucoside <-> D-glucose + methanol  (cytosol)
   Genes: g.26084.CDS.918

5. 1,4-beta-D-Glucan glucohydrolase, reversible (BGLAr)
   cellobiose + H2O <-> 2 beta D-glucose  (cytosol)
   Genes: g.26084.CDS.918 or g.26084.CDS.1411 or g.26084.CDS.2035

6. glycogen phosphorylase (GLCP)
   Glycogen + phosphate -> D-Glucose 1-phosphate  (cytosol)
   Genes: g.26084.CDS.2076

7. 3 phospho D glyceroyl phosphate alpha D glucose 1 phosphate 6 phosphotransferase (G16BPSi)
   3-Phospho-D-glyceroyl phosphate + D-Glucose 1-phosphate -> 3-Phospho-D-glycerate + Alpha-D-Glucose 1,6-bisphosphate  (cytosol)
   Genes: g.26084.CDS.1814 or g.26084.CDS.775

8. maltose trehalose isomerase (MTI), EC 5.4.99.16
   Trehalose <-> Maltose  (cytosol)
   Genes: g.26084.CDS.2512 or g.26084.CDS.2390

9. Amylomaltase (maltotriose) (AMALT1), EC 2.4.1.25
   Maltose + maltotriose -> D-glucose + Maltotetraose  (cytosol)
   Genes: g.26084.CDS.2188

10. Amylomaltase (maltotetraose) (AMALT2), EC 2.4.1.25
   Maltose + Maltotetraose -> D-glucose + maltopentaose  (cytosol)
   Genes: g.26084.CDS.2188

11. Amylomaltase (maltopentaose) (AMALT3), EC 2.4.1.25
   Maltose + maltopentaose -> D-glucose + Maltohexaose  (cytosol)
   Genes: g.26084.CDS.2188

12. Amylomaltase (maltohexaose) (AMALT4), EC 2.4.1.25
   Maltose + Maltohexaose -> D-glucose + maltoheptaose  (cytosol)
   Genes: g.26084.CDS.2188

13. maltose O-acetyltransferase (MALTATr), EC 2.3.1.79
   Acetyl-CoA + Maltose <-> Acetyl-maltose + CoA  (cytosol)
   Genes: g.26084.CDS.2869